One subsystem of iJO1366 (dn8-bit/Muacc), a genome-scale metabolic model of Escherichia coli str. K-12 substr. MG1655: 9 reactions and 12 genes.

1. L-asparaginase, EC 3.5.1.1
   H2O + L-Asparagine -> L-Aspartate + Ammonium  (periplasm)
   Genes: ansB [b2957]

2. L-alanine transaminase, EC 2.6.1.2
   2-Oxoglutarate + L-Alanine <-> Pyruvate + L-Glutamate  (cytoplasm)
   Genes: alaA [b2290] or alaC [b2379]

3. aspartate transaminase, EC 2.6.1.1
   L-Aspartate + 2-Oxoglutarate <-> Oxaloacetate + L-Glutamate  (cytoplasm)
   Genes: aspC [b0928]

4. alanine racemase, EC 5.1.1.1
   L-Alanine <-> D-Alanine  (cytoplasm)
   Genes: dadX [b1190] or alr [b4053]

5. D-Amino acid dehydrogenase, EC 1.4.99.1
   D-Alanine + H2O + FAD -> FADH2 + Pyruvate + Ammonium  (cytoplasm)
   Genes: dadA [b1189]

6. L-asparaginase, EC 3.5.1.1
   L-Asparagine + H2O -> Ammonium + L-Aspartate  (cytoplasm)
   Genes: ansA [b1767] or iaaA [b0828]

7. L-aspartase, EC 4.3.1.1
   L-Aspartate -> Fumarate + Ammonium  (cytoplasm)
   Genes: aspA [b4139]

8. asparagine synthetase, EC 6.3.1.1
   ATP + Ammonium + L-Aspartate -> AMP + Diphosphate + H+ + L-Asparagine  (cytoplasm)
   Genes: asnA [b3744]

9. asparagine synthase (glutamine-hydrolysing), EC 6.3.5.4
   ATP + L-Aspartate + H2O + L-Glutamine -> AMP + Diphosphate + H+ + L-Asparagine + L-Glutamate  (cytoplasm)
   Genes: asnB [b0674]

Genes: dadA, aspC, ansB, ansA, iaaA, aspA, alaA, alaC, asnA, asnB, dadX, alr

Subsystem: Alanine and Aspartate Metabolism